M_tuberculosis_iNJ661m (ankueken/network_reduction_by_balanced_complexes), a genome-scale metabolic model of an organism or community that the file does not name: subsystems with one or two reactions
The model file names no subsystems; reactions are grouped by the subsystem or pathway that their identifiers have in BiGG, VMH, KEGG or MetaCyc, so a group may be only a fragment of its pathway.

- N-Acetyl-D-glucosamine 6-phosphate → N-Acetyl-D-glucosamine 1-phosphate in the cytosol. Phosphoacetylglucosamine mutase (EC 5.4.2.3), no gene assigned.
- N-Acetyl-D-glucosamine 1-phosphate → N-Acetyl-D-glucosamine 6-phosphate in the cytosol. Phosphoacetylglucosamine mutase (EC 5.4.2.3), no gene assigned.
Subsystem: Aminosugars metabolism

- ATP C10H12N5O13P3 + CoA + Propionate (n-C3:0) → AMP C10H12N5O7P + Propanoyl-CoA + Diphosphate in the cytosol. Acetyl-CoA synthase (propionate) (EC 6.2.1.17), no gene assigned.
- ATP C10H12N5O13P3 + Bicarbonate + Propanoyl-CoA → ADP C10H12N5O10P2 + H+ + mmcoa_S + Phosphate in the cytosol. Propionyl-CoA carboxylase (EC 6.4.1.3), no gene assigned.
Subsystem: Propanoate metabolism

- 5-amino-1-(5-phospho-D-ribosyl)imidazole + 2 H+ → 4-Amino-5-hydroxymethyl-2-methylpyrimidine + Glycolaldehyde + Phosphate in the cytosol. 4 amino 5 hydroxymethyl 2 methylpyrimidine synthetase, no gene assigned.
Subsystem: Thiamine metabolism

- 5-amino-1-(5-phospho-D-ribosyl)imidazole + CO2 → 5-amino-1-(5-phospho-D-ribosyl)imidazole-4-carboxylate + H+ in the cytosol. Phosphoribosylaminoimidazole carboxylase (EC 4.1.1.21), no gene assigned.
- 5-amino-1-(5-phospho-D-ribosyl)imidazole-4-carboxylate + H+ → 5-amino-1-(5-phospho-D-ribosyl)imidazole + CO2 in the cytosol. Phosphoribosylaminoimidazole carboxylase (EC 4.1.1.21), no gene assigned.
Subsystem: IMP Biosynthesis

- D-Alanyl-D-alanine + H2O → 2 D-Alanine in the cytosol. D-alanine-D-alanine dipeptidase (EC 3.4.13.22), no gene assigned.
Subsystem: Murein Recycling

- 2-Demethylmenaquinone 8 + S-Adenosyl-L-methionine + H+ → S-Adenosyl-L-homocysteine + Menaquinol 8 in the cytosol. S-adenosylmethione:2-demthylmenaquinone methyltransferase (menaquinone 8), no gene assigned.
Subsystem: Ubiquinone Biosynthesis

- Beta-Alanine + Pyruvate → L-Alanine + Malonate semialdehyde in the cytosol. B alanine pyruvate aminotransferase (EC 2.6.1.18), no gene assigned.
- L-Alanine + Malonate semialdehyde → Beta-Alanine + Pyruvate in the cytosol. B alanine pyruvate aminotransferase (EC 2.6.1.18), no gene assigned.
Subsystem: beta-Alanine metabolism

- 2 Hydrogen peroxide → 2 H2O + O2 in the cytosol. Catalase (EC 1.11.1.21, 1.11.1.6), no gene assigned.
- 2 H+ + 2 Superoxide anion → Hydrogen peroxide + O2 in the cytosol. Superoxide dismutase (EC 1.15.1.1), no gene assigned.
Subsystem: ROS Detoxification

- Carbon monoxide + 2 Ferredoxin (oxidized) 2[4Fe-4S] + H2O → CO2 + 2 Ferredoxin (reduced) 2[4Fe-4S] + 2 H+ in the cytosol. CODH2r, no gene assigned.
- CO2 + 2 Ferredoxin (reduced) 2[4Fe-4S] + 2 H+ → Carbon monoxide + 2 Ferredoxin (oxidized) 2[4Fe-4S] + H2O in the cytosol. CODH2r, no gene assigned.
Subsystem: Methanogenesis

- CTP C9H12N3O14P3 + H2O + H+ → Ammonium + UTP C9H11N2O15P3 in the cytosol. DCTP deaminase (EC 3.5.4.13), no gene assigned.
Subsystem: Pyrimidine metabolism

- Dihydroneopterin → 2 Amino 4 hydroxy 6 hydroxymethyl 7 8 dihydropteridine C7H9N5O2 + Glycolaldehyde + H+ in the cytosol. Dihydroneopterin aldolase, no gene assigned.
Subsystem: Folate biosynthesis

- dhor_S + Menaquinone 6 → Menaquinol 6 + Orotate C5H3N2O4 in the cytosol. DHORD3 (EC 1.3.3.1), no gene assigned.
- Menaquinol 6 + Orotate C5H3N2O4 → dhor_S + Menaquinone 6 in the cytosol. DHORD3 (EC 1.3.3.1), no gene assigned.
Subsystem: UTP/CTP de novo Synthesis

- ATP C10H12N5O13P3 + CoA + Tetradecanoate (n-C14:0) → AMP C10H12N5O7P + Diphosphate + Tetradecanoyl-CoA (n-C14:0CoA) in the cytosol. Fatty acid  CoA ligase  tetradecanoate, no gene assigned.
- AMP C10H12N5O7P + Diphosphate + Tetradecanoyl-CoA (n-C14:0CoA) → ATP C10H12N5O13P3 + CoA + Tetradecanoate (n-C14:0) in the cytosol. Fatty acid  CoA ligase  tetradecanoate, no gene assigned.
Subsystem: Fatty Acid Degradation

- Formate + NAD+ → CO2 + NADH in the cytosol. Formate dehydrogenase (EC 1.2.1.2), no gene assigned.
Subsystem: Methane metabolism

- Reduced ferredoxin + NADP+ → Oxidized ferredoxin + H+ + NADPH in the cytosol. FRDOr_f, no gene assigned.
- Oxidized ferredoxin + H+ + NADPH → Reduced ferredoxin + NADP+ in the cytosol. FRDOr_b, no gene assigned.
Subsystem: Respiration

- L-Glutamate 1-semialdehyde → 5-Amino-4-oxopentanoate in the cytosol. G1SATi, no gene assigned.
Subsystem: Heme synthesis

- Alpha-D-Galactose 1-phosphate + H+ + UTP C9H11N2O15P3 → Diphosphate + UDPgalactose in the cytosol. Galactose 1 phosphate uridylyltransferase (EC 2.7.7.10, 2.7.7.64), no gene assigned.
- Diphosphate + UDPgalactose → Alpha-D-Galactose 1-phosphate + H+ + UTP C9H11N2O15P3 in the cytosol. Galactose 1 phosphate uridylyltransferase (EC 2.7.7.10, 2.7.7.64), no gene assigned.
Subsystem: Galactose metabolism

- Glycine + H+ + Lipoylprotein S2X → S Aminomethyldihydrolipoylprotein CH6NS2X + CO2 in the cytosol. Glycine-cleavage complex (EC 1.4.4.2), no gene assigned.
Subsystem: Glycine, serine and threonine metabolism

- S Aminomethyldihydrolipoylprotein CH6NS2X + 5,6,7,8-Tetrahydrofolate → Dihydrolipolprotein H2S2X + 5,10-Methylenetetrahydrofolate + Ammonium in the cytosol. Glycine cleavage complex (EC 2.1.2.10), no gene assigned.
Subsystem: One carbon pool by folate

- GDP-4-dehydro-6-deoxy-D-mannose + H+ + NADPH → GDP-L-fucose + NADP+ in the cytosol. GDP-L-fucose synthase (EC 1.1.1.271), no gene assigned.
- GTP C10H12N5O14P3 + H+ + D-Mannose 1-phosphate → GDP-D-mannose + Diphosphate in the cytosol. Mannose 1 phosphate guanylyltransferase (EC 2.7.7.13), no gene assigned.
Subsystem: Fructose and mannose metabolism

- Glyoxylate + H2O + NAD+ → 2 H+ + NADH + Oxalate in the cytosol. Glyoxylate oxidase, no gene assigned.
Subsystem: Glyoxylate and dicarboxylate metabolism

- Chorismate → Isochorismate in the cytosol. ICHORSi, no gene assigned.
Subsystem: Ubiquinone and other terpenoid-quinone biosynthesis

- H+ [extracellular space] + Potassium [cytosol] → H+ [cytosol] + Potassium [extracellular space]. Potassium transport out via proton antiport, no gene assigned.
- H+ [cytosol] + Potassium [extracellular space] → H+ [extracellular space] + Potassium [cytosol]. Potassium transport out via proton antiport, no gene assigned.
Subsystem: Channel-type facilitator

- H2O + Maltose C12H22O11 → 2 D-Glucose in the cytosol. Alpha glucosidase (EC 3.2.1.20), no gene assigned.
Subsystem: Starch and sucrose metabolism

- Mycothiol conjugated methanol + NAD+ → H+ + Mycothiol conjugated aldehyde + NADH in the cytosol. MDFDH, no gene assigned.
- H+ + Mycothiol conjugated aldehyde + NADH → Mycothiol conjugated methanol + NAD+ in the cytosol. MDFDH, no gene assigned.
Subsystem: Sulfur metabolism

- D-Glucose 6-phosphate → 1D-myo-Inositol 1-phosphate in the cytosol. Myo Inositol 1 phosphate synthase (EC 5.5.1.4), no gene assigned.
Subsystem: Inositol phosphate metabolism

- CoA + Malonate semialdehyde + NAD+ → Acetyl-CoA + CO2 + NADH in the cytosol. Methylmalonate-semialdehyde dehydrogenase (malonic semialdehyde) (EC 1.2.1, 1.2.1.18, 1.2.1.27), no gene assigned.
Subsystem: Inositol Metabolism

- ATP C10H12N5O13P3 + H2O + Magnesium + Protoporphyrin → ADP C10H12N5O10P2 + 3 H+ + Magnesium protoporphyrin + Phosphate in the cytosol. Mg-protoporphyrin IX magnesium-lyase (EC 6.6.1.1), no gene assigned.
- ADP C10H12N5O10P2 + 3 H+ + Magnesium protoporphyrin + Phosphate → ATP C10H12N5O13P3 + H2O + Magnesium + Protoporphyrin in the cytosol. Mg-protoporphyrin IX magnesium-lyase (EC 6.6.1.1), no gene assigned.
Subsystem: Porphyrin and chlorophyll metabolism

- 5-Oxoproline + ATP C10H12N5O13P3 + 2 H2O → ADP C10H12N5O10P2 + L-Glutamate + H+ + Phosphate in the cytosol. 5-Oxoproline amidohydrolase (ATP-hydrolysing) (ir) (EC 3.5.2.9), no gene assigned.
- ADP C10H12N5O10P2 + L-Glutamate + H+ + Phosphate → 5-Oxoproline + ATP C10H12N5O13P3 + 2 H2O in the cytosol. 5-Oxoproline amidohydrolase (ATP-hydrolysing) (ir) (EC 3.5.2.9), no gene assigned.
Subsystem: Glutathione metabolism

- ATP C10H12N5O13P3 + CoA + Oxalate → AMP C10H12N5O7P + Oxalyl-CoA + Diphosphate in the cytosol. OXACOAL (EC 6.2.1.8), no gene assigned.
- AMP C10H12N5O7P + Oxalyl-CoA + Diphosphate → ATP C10H12N5O13P3 + CoA + Oxalate in the cytosol. OXACOAL (EC 6.2.1.8), no gene assigned.
Subsystem: Glyoxylate Metabolism

- H+ + L-Phenylalanine → CO2 + Phenethylamine in the cytosol. L-Phenylalanine carboxy-lyase (EC 4.1.1.28, 4.1.1.53), no gene assigned.
- H2O + O2 + Phenethylamine → Hydrogen peroxide + Ammonium + Phenylacetaldehyde in the cytosol. Phenethylamine oxidase (EC 1.4.3.21, 1.4.3.22, 1.4.3.4), no gene assigned.
Subsystem: Phenylalanine metabolism

- Phosphate [cytosol] → Phosphate [extracellular space]. Inorganic phosphate exchange, diffusion, no gene assigned.
- Phosphate [extracellular space] → Phosphate [cytosol]. Inorganic phosphate exchange, diffusion, no gene assigned.
Subsystem: Transport of unknown mechanism

- ATP C10H12N5O13P3 + Phosphate + Pyruvate → AMP C10H12N5O7P + H+ + Phosphoenolpyruvate + Diphosphate in the cytosol. Pyruvate,phosphate dikinase. (EC 2.7.9.1), no gene assigned.
Subsystem: Central Metabolism

- D-4'-Phosphopantothenate + ATP C10H12N5O13P3 + L-Cysteine → N-((R)-4-Phosphopantothenoyl)-L-cysteine + AMP C10H12N5O7P + H+ + Diphosphate in the cytosol. 4'-Phosphopantothenate:L-cysteine ligase (EC 6.3.2, 6.3.2.5), no gene assigned.
Subsystem: CoA Biosynthesis

- ATP C10H12N5O13P3 + D-Ribulose → ADP C10H12N5O10P2 + H+ + D-Ribulose 5-phosphate in the cytosol. D-ribulokinase (D-ribulose) (EC 2.7.1.16, 2.7.1.47), no gene assigned.
- ADP C10H12N5O10P2 + H+ + D-Ribulose 5-phosphate → ATP C10H12N5O13P3 + D-Ribulose in the cytosol. D-ribulokinase (D-ribulose) (EC 2.7.1.16, 2.7.1.47), no gene assigned.
Subsystem: Pentose and glucuronate interconversions

- ATP C10H12N5O13P3 + H+ + Sulfate → Adenosine 5'-phosphosulfate + Diphosphate in the cytosol. Sulfate adenylyltransferase (EC 2.7.7.4), no gene assigned.
Subsystem: Nucleotides

- Isochorismate + Succinic semialdehyde → 2-Succinyl-6-hydroxy-2,4-cyclohexadiene-1-carboxylate + Pyruvate in the cytosol. SHCHCS, no gene assigned.
Subsystem: Cofactor Metabolism

- 2-Oxoglutarate + L-Tryptophan → L-Glutamate + Indolepyruvate C11H8NO3 in the cytosol. Tryptophan transaminase (EC 2.6.1.27), no gene assigned.
- L-Glutamate + Indolepyruvate C11H8NO3 → 2-Oxoglutarate + L-Tryptophan in the cytosol. Tryptophan transaminase (EC 2.6.1.27), no gene assigned.
Subsystem: Tryptophan metabolism

- ATP C10H12N5O13P3 + UMP C9H11N2O9P → ADP C10H12N5O10P2 + UDP C9H11N2O12P2 in the cytosol. URIDK1, no gene assigned.
Subsystem: Nucleotide interconversion